Pathway: Histidine metabolism - Aggregatibacter aphrophilus NJ8700
KEGG pathway aap00340
Organism: Aggregatibacter aphrophilus NJ8700 (Prokaryotes > Bacteria > other Gammaproteobacteria > Aggregatibacter)
Derived from the reference map by orthology, which does not show that the pathway is active here.
Class: Metabolism > Amino acid metabolism

[Histidine biosynthesis, PRPP => histidine (module M00026, complete in this genome)]
Step 1: 5-Phospho-alpha-D-ribose 1-diphosphate <=> 1-(5-Phospho-D-ribosyl)-ATP. 1-(5-Phospho-D-ribosyl)-ATP + Diphosphate <=> ATP + 5-Phospho-alpha-D-ribose 1-diphosphate (R01071, EC 2.4.2.17). Catalysed by ATP phosphoribosyltransferase: NT05HA_1777.
Step 2: 1-(5-Phospho-D-ribosyl)-ATP => Phosphoribosyl-AMP. 1-(5-Phospho-D-ribosyl)-ATP + H2O <=> Phosphoribosyl-AMP + Diphosphate (R04035, EC 3.6.1.31). Catalysed by phosphoribosyl-AMP cyclohydrolase / phosphoribosyl-ATP pyrophosphohydrolase: NT05HA_1767.
Step 3: Phosphoribosyl-AMP => 5-(5-Phospho-D-ribosylaminoformimino)-1-(5-phosphoribosyl)-imidazole-4-carboxamide. Phosphoribosyl-AMP + H2O <=> 5-(5-Phospho-D-ribosylaminoformimino)-1-(5-phosphoribosyl)-imidazole-4-carboxamide (R04037, EC 3.5.4.19). Catalysed by phosphoribosyl-AMP cyclohydrolase / phosphoribosyl-ATP pyrophosphohydrolase: NT05HA_1767.
Step 4: 5-(5-Phospho-D-ribosylaminoformimino)-1-(5-phosphoribosyl)-imidazole-4-carboxamide <=> N-(5'-Phospho-D-1'-ribulosylformimino)-5-amino-1-(5''-phospho-D-ribosyl)-4-imidazolecarboxamide (R04640, EC 5.3.1.16). Catalysed by phosphoribosylformimino-5-aminoimidazole carboxamide ribotide isomerase: NT05HA_1770.
Step 5: N-(5'-Phospho-D-1'-ribulosylformimino)-5-amino-1-(5''-phospho-D-ribosyl)-4-imidazolecarboxamide => D-erythro-1-(Imidazol-4-yl)glycerol 3-phosphate. N-(5'-Phospho-D-1'-ribulosylformimino)-5-amino-1-(5''-phospho-D-ribosyl)-4-imidazolecarboxamide + L-Glutamine <=> D-erythro-1-(Imidazol-4-yl)glycerol 3-phosphate + 1-(5'-Phosphoribosyl)-5-amino-4-imidazolecarboxamide + L-Glutamate (R04558, EC 4.3.2.10). Catalysed by imidazole glycerol-phosphate synthase subunit HisF: NT05HA_1769; imidazole glycerol-phosphate synthase subunit HisH: NT05HA_1772.
Step 6: D-erythro-1-(Imidazol-4-yl)glycerol 3-phosphate => 3-(Imidazol-4-yl)-2-oxopropyl phosphate. D-erythro-1-(Imidazol-4-yl)glycerol 3-phosphate <=> 3-(Imidazol-4-yl)-2-oxopropyl phosphate + H2O (R03457, EC 4.2.1.19). Catalysed by imidazoleglycerol-phosphate dehydratase / histidinol-phosphatase: NT05HA_1774.
Step 7: 3-(Imidazol-4-yl)-2-oxopropyl phosphate <=> L-Histidinol phosphate. L-Histidinol phosphate + 2-Oxoglutarate <=> 3-(Imidazol-4-yl)-2-oxopropyl phosphate + L-Glutamate (R03243, EC 2.6.1.9). Catalysed by histidinol-phosphate aminotransferase: NT05HA_1255, NT05HA_1304, NT05HA_1775.
Step 8: L-Histidinol phosphate => L-Histidinol. L-Histidinol phosphate + H2O <=> L-Histidinol + Orthophosphate (R03013, EC 3.1.3.15). Catalysed by imidazoleglycerol-phosphate dehydratase / histidinol-phosphatase: NT05HA_1774.
Step 9: L-Histidinol => L-Histidinal. L-Histidinol + NAD+ <=> L-Histidinal + NADH + H+ (R03012, EC 1.1.1.23). Catalysed by histidinol dehydrogenase: NT05HA_1776.
Step 10: L-Histidinal => L-Histidine. L-Histidinal + H2O + NAD+ <=> L-Histidine + NADH + H+ (R01163, EC 1.1.1.23). Catalysed by histidinol dehydrogenase: NT05HA_1776.

[Modules complete in this genome]
Histidine biosynthesis, PRPP => histidine (M00026)
